AGORA2 Streptococcus mutans TCI 92: Reactions with no subsystem
Organism: Streptococcus mutans TCI 92
13 reactions and 15 genes.

1. ATP synthase (four protons for one ATP), EC 3.6.3.14
   ADP [cytosol] + 4 H+ [extracellular space] + phosphate [cytosol] -> ATP [cytosol] + H2O [cytosol] + 3 H+ [cytosol]
   Genes: (I6L88_RS02085 or K5K_RS0106880) and K5K_RS0106900 and K5K_RS0106895 and unknown genes and K5K_RS0106885 and unknown genes and K5K_RS0106890
   MetaNetX MNXR81785

2. cytochrome oxidase bd (ubiquinol-8: 2 protons), EC 1.10.3.14
   2 H+ [cytosol] + 0.5 O2 [cytosol] + Ubiquinol-8 [cytosol] -> H2O [cytosol] + 2 H+ [extracellular space] + Ubiquinone-8 [cytosol]
   Genes: K5K_RS0105260 and unknown genes and K5K_RS0105265 and unknown gene
   MetaNetX MNXR55178

3. Fe2 NAD oxidoreductase
   2 Fe2+ + H+ + NAD+ <-> 2 Fe3+ + NADH  (cytosol)
   Genes: K5K_RS0102430
   MetaNetX MNXR7459

4. bio1
   0.0079397 10-Formyltetrahydrofolate + 0.0079397 2-Demethylmenaquinone 8 + 0.0079397 5-Methyltetrahydrofolate + 0.0079397 acyl carrier protein + 0.0018061 Peptidoglycan polymer (n subunits) + 0.0079397 Adenosylcobalamin + 0.0018061 Anteisoheptadecanoyllipoteichoic acid (n=24), linked, unsubstituted + 0.0018061 Anteisoheptadecanoyllipoteichoic acid (n=24), linked, N-acetyl-D-glucosamine + 0.0018061 Anteisoheptadecanoyllipoteichoic acid (n=24), linked, D-alanine substituted + 0.0018061 Anteisoheptadecanoyllipoteichoic acid (n=24), linked, glucose substituted + 0.26756 L-alanine + 0.0079397 S-Adenosyl-L-methionine + 0.1934 L-arginine + 0.14833 L-asparagine + 0.14833 L-aspartate + 41.2914 ATP + 0.0079397 calcium(2+) + 0.0079397 Chloride + 0.0085871 cardiolipin (tetraoctadecanoyl, n-C18:0) + 0.0085871 cardiolipin (14-methyl-hexadecanoyl, anteiso-C17) + 0.0085871 cardiolipin (15-methyl-hexadecanoyl, iso-C17) + 0.0079397 CoA + 0.0079397 Co2+ + 0.026124 CTP + 0.0079397 Cu2+ + 0.056954 L-cysteine + 0.017013 dATP + 0.0098639 dCTP + 0.0098639 dGTP + DNA replication + 0.017013 dTTP + 0.0079397 FAD + 0.0079397 Fe2+ + 0.0079397 Fe3+ + 0.261 L-glutamine + 0.261 L-glutamate + 0.40933 Glycine + 0.0018061 glycerol teichoic acid (n=45), linked, unsubstituted + 0.0018061 glycerol teichoic acid (n=45), linked, D-ala substituted + 0.0018061 glycerol teichoic acid (n=45), linked, glucose substituted + 0.0079397 Reduced glutathione + 0.042403 GTP + 41.257 H+ + 0.081948 L-histidine + 0.0018061 Isoheptadecanoyllipoteichoic acid (n=24), linked, unsubstituted + 0.0018061 Isoheptadecanoyllipoteichoic acid (n=24), linked, N-acetyl-D-glucosamine + 0.0018061 Isoheptadecanoyllipoteichoic acid (n=24), linked, D-alanine substituted + 0.0018061 Isoheptadecanoyllipoteichoic acid (n=24), linked, glucose substituted + 0.27043 L-isoleucine + 0.0079397 potassium + 0.34746 L-leucine + 0.3237 L-lysine + 0.1135 L-methionine + 0.0079397 magnesium + 0.0079397 Mn2+ + 0.0079397 Menaquinone 8 + 0.0079397 NAD+ + 0.0079397 NADP+ + 0.0085871 phosphatidylethanolamine (dioctadecanoyl, n-C18:0) + 0.0085871 Phosphatidylethanolamine (14-methyl-hexadecanoyl, anteiso-C17) + 0.0085871 Phosphatidylethanolamine (15-methyl-hexadecanoyl, iso-C17) + 0.0085871 Phosphatidylglycerol (dioctadecanoyl, n-C18:0) + 0.0085871 Phosphatidylglycerol (14-methyl-hexadecanoyl, anteiso-C17) + 0.0085871 Phosphatidylglycerol (15-methyl-hexadecanoyl, iso-C17) + 0.17619 L-phenylalanine + 0.0079397 Protoheme + 0.16103 L-proline + Protein biosynthesis + 0.0079397 Putrescine + 0.0079397 Pyridoxal 5-phosphate + 0.0079397 Ubiquinone-8 + 0.0079397 Riboflavin + RNA transcription + 0.21675 L-serine + 0.0079397 Siroheme + 0.0079397 sulfate + 0.0079397 Spermidine + 0.0018061 Stearoyllipoteichoic acid (n=24), linked, unsubstituted + 0.0018061 Stearoyllipoteichoic acid (n=24), linked, N-acetyl-D-glucosamine + 0.0018061 Stearoyllipoteichoic acid (n=24), linked, D-alanine substituted + 0.0018061 Stearoyllipoteichoic acid (n=24), linked, glucose substituted + 0.0018061 minor teichoic acid (acetylgalactosamine glucose phosphate, n=30) + 0.0079397 5,6,7,8-Tetrahydrofolate + 0.0079397 Thiamine diphosphate + 0.18684 L-threonine + 0.054496 L-tryptophan + 0.11104 L-tyrosine + 0.0018061 Undecaprenyl diphosphate + 0.028225 UTP + 0.30772 L-valine + 0.0079397 Zinc -> 0.0072242 Peptidoglycan polymer (n-1 subunits) + 41.257 ADP + 0.0079397 apoprotein + Produced biomass + 0.0079397 Cobinamide + 0.0079397 5,6-Dimethylbenzimidazole + 45.354 H2O + 41.2491 phosphate + 0.1849 Diphosphate  (cytosol)

5. flavin reductase (NAD), EC 1.5.1.36, 1.5.1.41
   H+ + NADH + Riboflavin -> NAD+ + Reduced riboflavin  (cytosol)
   Genes: K5K_RS0102575
   MetaNetX MNXR82867

6. ferredoxin oxidoreductase, EC 1.18.1.2
   Reduced ferredoxin + NADP+ <-> Oxidized ferredoxin + H+ + NADPH  (cytosol)
   Genes: WP_002262017.1
   MetaNetX MNXR2293

7. NADH dehydrogenase (menaquinone-8 & 0 protons), EC 1.6.5.3
   H+ + Menaquinone 8 + NADH -> Menaquinol 8 + NAD+  (cytosol)
   Genes: WP_011074505.1 or I6L88_RS06350
   MetaNetX MNXR83428

8. NADH dehydrogenase (ubiquinone-8 ), EC 1.6.5.3
   H+ + NADH + Ubiquinone-8 -> NAD+ + Ubiquinol-8  (cytosol)
   Genes: I6L88_RS06350 or WP_011074505.1
   MetaNetX MNXR83430

9. NADH dehydrogenase (ubiquinone-8 & 3.5 protons), EC 1.6.5.3
   4.5 H+ [cytosol] + NADH [cytosol] + Ubiquinone-8 [cytosol] -> 3.5 H+ [extracellular space] + NAD+ [cytosol] + Ubiquinol-8 [cytosol]
   Genes: WP_002262226.1
   MetaNetX MNXR83431

10. NADH dehydrogenase (menaquinone-8 & 2 protons), EC 1.6.5.3
   3 H+ [cytosol] + Menaquinone 8 [cytosol] + NADH [cytosol] -> 2 H+ [extracellular space] + Menaquinol 8 [cytosol] + NAD+ [cytosol]
   Genes: WP_002262226.1
   MetaNetX MNXR69516

11. NADH dehydrogenase (demethylmenaquinone-8 & 2.8 protons), EC 1.6.5.3
   2-Demethylmenaquinone 8 [cytosol] + 3.8 H+ [cytosol] + NADH [cytosol] -> 2-Demethylmenaquinol 8 [cytosol] + 2.8 H+ [extracellular space] + NAD+ [cytosol]
   Genes: WP_002262226.1
   MetaNetX MNXR69517

12. NADH dehydrogenase (demethylmenaquinone-8 & 0 protons), EC 1.6.5.3
   2-Demethylmenaquinone 8 + H+ + NADH -> 2-Demethylmenaquinol 8 + NAD+  (cytosol)
   Genes: I6L88_RS06350 or WP_011074505.1
   MetaNetX MNXR26765

13. sn-glycerol 3-phosphate:quinone oxidoreductase
   Glycerol 3-phosphate + Chinone <-> Dihydroxyacetone phosphate + Hydroquinone  (cytosol)
   Genes: WP_019322875.1